# Glycerophospholipid metabolism - Francisella philomiragia GA01-2801
KEGG pathway fpj00564
Organism: Francisella philomiragia GA01-2801 (Prokaryotes > Bacteria > other Gammaproteobacteria > Francisella)
Genes are placed on KEGG's reference pathway by orthology. The organism may not use every step.
Class: Metabolism > Lipid metabolism

Phosphatidylethanolamine (PE) biosynthesis, PA => PS => PE (module M00093, complete in this genome):
Step 1: Phosphatidate => CDP-diacylglycerol. CTP + Phosphatidate <=> Diphosphate + CDP-diacylglycerol (R01799, EC 2.7.7.41). Catalysed by phosphatidate cytidylyltransferase: LA02_207.
Step 2: CDP-diacylglycerol => Phosphatidylserine. CDP-diacylglycerol + L-Serine <=> CMP + Phosphatidylserine (R01800, EC 2.7.8.8). Catalysed by CDP-diacylglycerol---serine O-phosphatidyltransferase: LA02_85.
Step 3: Phosphatidylserine => Phosphatidylethanolamine. Phosphatidylserine <=> Phosphatidylethanolamine + CO2 (R02055, EC 4.1.1.65). Catalysed by phosphatidylserine decarboxylase: psd (LA02_1986).

Further reactions:
- 1,2-Diacyl-sn-glycerol => Phosphatidate. ATP + 1,2-Diacyl-sn-glycerol <=> ADP + Phosphatidate (R02240, EC 2.7.1.107). Catalysed by diacylglycerol kinase (ATP): LA02_536.
- sn-Glycero-3-phosphocholine => sn-Glycerol 3-phosphate + Choline. sn-Glycero-3-phosphocholine + H2O <=> Choline + sn-Glycerol 3-phosphate (R01030, EC 3.1.4.46). Catalysed by glycerophosphoryl diester phosphodiesterase: LA02_1738, LA02_1809.
- sn-Glycerol 3-phosphate <=> Glycerone phosphate. sn-Glycerol 3-phosphate + NAD+ <=> Glycerone phosphate + NADH + H+ (R00842, EC 1.1.1.94). Catalysed by glycerol-3-phosphate dehydrogenase (NAD(P)+): LA02_47.
- 1-Acyl-sn-glycerol 3-phosphate => Phosphatidate. Phosphatidate + CoA <=> 1-Acyl-sn-glycerol 3-phosphate + Acyl-CoA (R02241, EC 2.3.1.51). Catalysed by 1-acyl-sn-glycerol-3-phosphate acyltransferase: LA02_403, LA02_404.
- sn-Glycerol 3-phosphate <=> Glycerone phosphate. sn-Glycerol 3-phosphate + NADP+ <=> Glycerone phosphate + NADPH + H+ (R00844, EC 1.1.1.94). Catalysed by glycerol-3-phosphate dehydrogenase (NAD(P)+): LA02_47.
- sn-Glycerol 3-phosphate <=> Glycerone phosphate. sn-Glycerol 3-phosphate + FAD <=> Glycerone phosphate + FADH2 (R00848, EC 1.1.5.3). Catalysed by glycerol-3-phosphate dehydrogenase: LA02_679.
- sn-Glycerol 3-phosphate => 1-Acyl-sn-glycerol 3-phosphate. Acyl phosphate + sn-Glycerol 3-phosphate <=> 1-Acyl-sn-glycerol 3-phosphate + Orthophosphate (R12241, EC 2.3.1.275). Catalysed by acyl phosphate:glycerol-3-phosphate acyltransferase: plsY (LA02_1730).
- sn-Glycero-3-phosphoethanolamine => Ethanolamine + sn-Glycerol 3-phosphate. sn-Glycero-3-phosphoethanolamine + H2O <=> Ethanolamine + sn-Glycerol 3-phosphate (R01470, EC 3.1.4.46). Catalysed by glycerophosphoryl diester phosphodiesterase: LA02_1738, LA02_1809.
- CDP-diacylglycerol => Phosphatidylglycerophosphate. CDP-diacylglycerol + sn-Glycerol 3-phosphate <=> CMP + Phosphatidylglycerophosphate (R01801, EC 2.7.8.5). Catalysed by CDP-diacylglycerol---glycerol-3-phosphate 3-phosphatidyltransferase: pgsA (LA02_205).
- Phosphatidylglycerol => Cardiolipin. 2 Phosphatidylglycerol <=> Cardiolipin + Glycerol (R07390, EC 2.7.8.-). Catalysed by cardiolipin synthase A/B: cls (LA02_1436), cls (LA02_1437).
- CDP-diacylglycerol => Phosphatidylcholine. CDP-diacylglycerol + Choline <=> CMP + Phosphatidylcholine (R05794, EC 2.7.8.24). Catalysed by phosphatidylcholine synthase: LA02_822.

Modules complete in this genome:
- Phosphatidylethanolamine (PE) biosynthesis, PA => PS => PE (M00093)
